Pyruvate metabolism in an organism or community that the file does not name
Subsystem of C3R15 (sirno/niche_expansion_data), a genome-scale metabolic model of an organism or community that the file does not name. It holds 8 reactions and 6 genes.
The model file names no subsystems; reactions are grouped by the subsystem or pathway that their identifiers have in BiGG, VMH, KEGG or MetaCyc, so a group may be only a fragment of its pathway.

reaction | equation | compartment | EC | gene rule | PMID
Acetyl-CoA synthetase | Acetate + ATP + Coenzyme A → Acetyl-CoA + AMP + Diphosphate | cytosol | 6.2.1.1 | SEED_fig_6666666_289271_peg_1618 | -
Acetaldehyde dehydrogenase (acetylating) | Acetaldehyde + Coenzyme A + Nicotinamide adenine dinucleotide ⇌ Acetyl-CoA + H+ + Nicotinamide adenine dinucleotide - reduced | cytosol | 1.2.1.10 | SEED_fig_6666666_289271_peg_2139 | -
Succinyl-CoA:acetate CoA transferase | Acetate + Succinyl-CoA ⇌ Acetyl-CoA + Succinate | cytosol | 2.8.3.18 | SEED_fig_6666666_289271_peg_1776 | -
Aldose reductase (acetol) | Acetol + H+ + Nicotinamide adenine dinucleotide phosphate - reduced → (S)-Propane-1,2-diol + Nicotinamide adenine dinucleotide phosphate | cytosol | - | - | -
Sodium transport out via ABC system | ATP [cytosol] + H2O [cytosol] + Sodium [cytosol] → ADP [cytosol] + H+ [cytosol] + Phosphate [cytosol] + Sodium [extracellular space] | several | 3.6.3.15, 3.6.3.7 | SEED_fig_6666666_289271_peg_3016 | -
Pyruvate flavodoxin oxidoreductase | Coenzyme A + H+ + Pyruvate + Flavodoxin (oxidized) - obsolete → Acetyl-CoA + CO2 + Flavodoxin (reduced) - obsolete | cytosol | 1.2.7.-, 1.2.7.1 | SEED_fig_6666666_289271_peg_1344 | -
Alcohol dehydrogenase  reverse rxn  acetaldehyde   ethanol | Acetaldehyde + H+ + Nicotinamide adenine dinucleotide - reduced → Ethanol + Nicotinamide adenine dinucleotide | cytosol | 1.1.1.71 | SEED_fig_6666666_289271_peg_2610 | -
Alcohol dehydrogenase (ethanol) | Ethanol + Nicotinamide adenine dinucleotide ⇌ Acetaldehyde + H+ + Nicotinamide adenine dinucleotide - reduced | cytosol | 1.1.1.71 | SEED_fig_6666666_289271_peg_2610 | -